Pentose and glucuronate interconversions in an organism or community that the file does not name
Subsystem of SRR9220376.asm1 (Gibbons-Lab/2021_microbiome_course_data), a genome-scale metabolic model of an organism or community that the file does not name. It holds 6 reactions and 3 genes.
The model file names no subsystems; reactions are grouped by the subsystem or pathway that their identifiers have in BiGG, VMH, KEGG or MetaCyc, so a group may be only a fragment of its pathway.

- Alpha-L-Arabinan (3 subunits) + 2 H2O -> 3 L-Arabinose in the extracellular space. Alpha-N-arabinofuranosidase, encoded by k141_10_536.
- D-Arabitol [extracellular space] + H+ [extracellular space] -> D-Arabitol [cytosol] + H+ [cytosol]. D-arabinitol transport in via proton symporter, encoded by k141_19_154.
- D-Arabitol + NAD+ <-> H+ + NADH + D-Xylulose in the cytosol. D-arabitol dehydrogenase (EC 1.1.1.11), no gene assigned.
- L-Arabinose + H+ + NADPH -> L Arabinitol + NADP+ in the cytosol. Arabinose reductase (EC 1.1.1.2, 1.1.1.21), encoded by k141_8_108.
- H+ [extracellular space] + Ribitol [extracellular space] -> H+ [cytosol] + Ribitol [cytosol]. Ribitol transport in via proton symporter, encoded by k141_19_154.
- NAD+ + Ribitol <-> H+ + NADH + D-Ribulose in the cytosol. Ribitol dehydrogenase (EC 1.1.1.56), no gene assigned.

Genes: k141_10_536, k141_19_154, k141_8_108